One subsystem of Cricetulus griseus (cnapy-org/metabolic-pathway-maps), a genome-scale metabolic model of Cricetulus griseus: 64 reactions and 77 genes.

- Acyl-dihydroxyacetone phosphate + AlkylR1oh x => Rtotal c + 1-alkyldihydroxyacetone phosphate + H+ in the peroxisome/glyoxysome. Alkylglycerone phosphate synthase, encoded by Agps.
- CTP + H+ + Ntm2amep c => Cmpntm2amep c + Diphosphate in the cytosol. Choline-phosphate cytidylyltransferase (EC 2.7.7.15), encoded by Pcyt1a or Pcyt1b.
- ATP + Diglyceride <=> ADP + H+ + Phosphatidate(2-) in the cytosol. Diacylglycerol phosphate kinase (cho), encoded by Dgkd or Dgkb or Dgkh or Dgkq or Dgki or Dgkg or Dgka or Dgke or Dgkz.
- CTP + H+ + Phosphatidate(2-) => CDP-diacylglycerol(2-) + Diphosphate in the cytosol. Phosphatidate cytidylyltransferase, encoded by Cds2.
- CDP-diacylglycerol(2-) + Phosphatidylglycerol(1-) <=> Cardiolipin + CMP + H+ in the cytosol. Cardiolipin synthase (cho) (EC 2.7.8.41), encoded by 103159960.
- CDP-diacylglycerol(2-) + Myo-Inositol <=> CMP + H+ + 1-phosphatidyl-1D-myo-inositol(1-) in the cytosol. Phosphatidylinositol synthase (Homo sapiens) (EC 2.7.8.11), encoded by Cdipt.
- ATP + 1-phosphatidyl-1D-myo-inositol(1-) => ADP + H+ + 1-phosphatidyl-1D-myo-inositol 4-phosphate(3-) in the cytosol. Phosphatidylinositol 4-kinase (EC 2.7.1.67), encoded by Pi4kb or Pi4ka or Pi4k2a.
- ATP + 1-phosphatidyl-1D-myo-inositol 4-phosphate(3-) => ADP + H+ + Phosphatidylinositol 4,5-bisphosphate in the cytosol. Phosphatidylinositol 4-phosphate 5-kinase (EC 2.7.1.68), encoded by Pip5k1a or LOC100750926 or Pip5k1c.
- CDP-diacylglycerol(2-) + Glycerol 3-phosphate => CMP + H+ + Phosphatidyl glycerol phosphate in the cytosol. Phosphatidyl-CMP: glycerophosphate phosphatidyltransferase, encoded by Pgs1.
- H2O + Phosphatidyl glycerol phosphate => Phosphatidylglycerol(1-) + Phosphate in the cytosol. Phosphatidylglycerol phosphate phosphatase (cho), no gene assigned.
- ATP + Diglyceride <=> ADP + H+ + Phosphatidate(2-) in the nucleus. Diacylglycerol phosphate kinase (cho), encoded by Dgka or Dgkq or Dgki or Dgkz.
- 2-Aminoethylphosphonate + CTP + H+ => Cmp2amep c + Diphosphate in the cytosol. Ethanolamine-phosphate cytidylyltransferase (EC 2.7.7.14), no gene assigned.
- ATP + Glycerol => ADP + Glycerol 3-phosphate + H+ in the cytosol. Glycerol kinase (EC 2.7.1.30), encoded by Gk or Gk2.
- Glycerol 3-phosphate + NAD+ <=> Dihydroxyacetone phosphate + H+ + NADH in the cytosol. Glycerol-3-phosphate dehydrogenase (NAD) (EC 1.1.1.8, 1.1.1.94), encoded by Gpd1.
- Dihydroxyacetone phosphate + H2O => Dihydroxyacetone + Phosphate in the cytosol. Alkaline phosphatase (EC 3.1.3, 3.1.3.1, 3.1.3.2), encoded by Alpl or LOC100751774 or LOC100751196.
- ATP + Dihydroxyacetone => ADP + Dihydroxyacetone phosphate + H+ in the cytosol. Dihydroxyacetone kinase (EC 2.7.1.29), encoded by Tkfc.
- ATP + Glycerol => ADP + Glycerol 3-phosphate + H+ in the mitochondria. Glycerol kinase (EC 2.7.1.30), no gene assigned.
- H2O + 1-alkyl 2-acteylglycerol 3-phosphocholine => Acetate + 1-alkyl 2-lysoglycerol 3-phosphocholine + H+ in the extracellular space. Platelet-activating factor acetylhydrolase, encoded by LOC100769497.
- H2O + Phosphatidylcholine => Choline + H+ + Phosphatidate(2-) in the golgi apparatus. Choline phosphatase, encoded by Pld1.
- H2O + Phosphatidylserine <=> H+ + Phosphatidate(2-) + L-Serine in the golgi apparatus. RE3301, no gene assigned.
- H2O + Phosphatidylcholine => Rtotal2 c + H+ + Lysophosphatidylcholine in the extracellular space. Phospholipase A2, encoded by Pla2g3 or Pla2g10 or Pla2g2a or Pla2g2f or LOC100764593 or Pla2g5 or LOC100761323 or Pla2g12a or Pla2g2d or LOC100765755 or Pla2g2e or Plb1.
- Phosphatidyl-N-methylethanolamine + S-Adenosyl-L-methionine => Phosphatidyl-N-dimethylethanolamine + S-Adenosyl-L-homocysteine + 2 H+ in the mitochondria. RE0066 (EC 2.1.1.103, 2.1.1.16, 2.1.1.71), encoded by Pemt.
- Phosphatidyl-N-dimethylethanolamine + S-Adenosyl-L-methionine => S-Adenosyl-L-homocysteine + Phosphatidylcholine in the mitochondria. RE3511 (EC 2.1.1.16, 2.1.1.71), encoded by Pemt.
- H2O + Phosphatidylcholine => Choline + H+ + Phosphatidate(2-) in the mitochondria. Choline phosphatase, no gene assigned.
- CTP + H+ + Phosphatidate(2-) => CDP-diacylglycerol(2-) + Diphosphate in the mitochondria. Phosphatidate cytidylyltransferase, encoded by Cds2.
- Phosphatidyl-N-methylethanolamine + S-Adenosyl-L-methionine => Phosphatidyl-N-dimethylethanolamine + S-Adenosyl-L-homocysteine + 2 H+ in the endoplasmic reticulum. RE0066 (EC 2.1.1.103, 2.1.1.16, 2.1.1.71), encoded by Pemt.
- Phosphatidyl-N-dimethylethanolamine + S-Adenosyl-L-methionine => S-Adenosyl-L-homocysteine + Phosphatidylcholine in the endoplasmic reticulum. RE3511 (EC 2.1.1.16, 2.1.1.71), encoded by Pemt.
- H2O + Phosphatidylcholine => Choline + H+ + Phosphatidate(2-) in the endoplasmic reticulum. Choline phosphatase, encoded by Pld3 or Pld1 or Pld2 or Pld4.
- H2O + Phosphatidylserine <=> H+ + Phosphatidate(2-) + L-Serine in the endoplasmic reticulum. RE3301, no gene assigned.
- Ach c + H2O => Acetate + Choline + H+ in the extracellular space. Acetylcholinesterase (EC 3.1.1.7, 3.1.1.8), encoded by Ache.
- Acetyl-CoA + Choline <=> Ach c + CoA in the nucleus. Choline O-acetyltransferase (EC 2.3.1.6), encoded by Chat.
- 3 S-Adenosyl-L-methionine + Phosphatidylethanolamine => 3 S-Adenosyl-L-homocysteine + 3 H+ + Phosphatidylcholine in the endoplasmic reticulum. Phosphatidylethanolamine N-methyltransferase, encoded by Pemt.
- H+ + Phosphatidylserine => CO2 + Phosphatidylethanolamine in the mitochondria. Phosphatidylserine decarboxylase, encoded by Pisd.
- 3 S-Adenosyl-L-methionine + Phosphatidylethanolamine => 3 S-Adenosyl-L-homocysteine + 3 H+ + Phosphatidylcholine in the mitochondria. Phosphatidylethanolamine N-methyltransferase, encoded by Pemt.
- 1-alkyldihydroxyacetone phosphate + H+ + NADPH => O-alkylglycerone phosphate(2-) + NADP+ in the cytosol. Alkyl glycerol phosphate reductase, no gene assigned.
- Rtotal2 c + O-alkylglycerone phosphate(2-) + H+ => 1-alkyl 2-acylglycerol 3-phosphate + H2O in the cytosol. Alkyl glycerol phosphate acyltransferase, no gene assigned.
- 1-alkyl 2-acylglycerol 3-phosphate + H2O => 1-alkyl 2-acylglycerol + Phosphate in the cytosol. Alkyl glycerol phosphate hydrolase (EC 3.1.3.4), no gene assigned.
- 1-alkyl 2-acylglycerol + CDPcholine => 1-alkyl 2-acylglycerol 3-phosphocholine + CMP + H2O + H+ in the cytosol. Alkyl acylglycerol phosphocholine transferase, no gene assigned.
- 1-alkyl 2-acylglycerol 3-phosphocholine + H2O => Rtotal2 c + 1-alkyl 2-lysoglycerol 3-phosphocholine + H+ in the cytosol. Phospholipase A2, no gene assigned.
- Acetyl-CoA + 1-alkyl 2-lysoglycerol 3-phosphocholine => CoA + 1-alkyl 2-acteylglycerol 3-phosphocholine in the cytosol. Alkyl glycerol phosphocholine acetyl transferase, no gene assigned.
- H2O + 1-alkyl 2-acteylglycerol 3-phosphocholine => Acetate + 1-alkyl 2-lysoglycerol 3-phosphocholine + H+ in the cytosol. Platelet-activating factor acetylhydrolase, encoded by (LOC100774126 and Pafah1b3) or Pafah2 or (LOC100774126 and Pafah1b1 and Pafah1b3).
- 1-alkyl 2-acylglycerol + CDPethanolamine + H+ <=> 1-alkyl 2-acylglycerol 3-phosphoethanolamine + CMP + H2O in the cytosol. Alkyl acylglycerol phosphoethanolamine transferase, no gene assigned.
- 1-alkyl 2-acylglycerol 3-phosphoethanolamine + H+ + NADPH + O2 => 1-alkenyl 2-acylglycerol 3-phosphoethanolamine plasmalogen + 2 H2O + NADP+ in the cytosol. Alkyl acyl glycerophosphoethanolamine desaturase, no gene assigned.
- Phosphatidyl-N-methylethanolamine + S-Adenosyl-L-methionine => Phosphatidyl-N-dimethylethanolamine + S-Adenosyl-L-homocysteine + 2 H+ in the cytosol. RE0066 (EC 2.1.1.103, 2.1.1.16, 2.1.1.71), no gene assigned.
- Phosphatidyl-N-dimethylethanolamine + S-Adenosyl-L-methionine => S-Adenosyl-L-homocysteine + Phosphatidylcholine in the cytosol. RE3511 (EC 2.1.1.16, 2.1.1.71), no gene assigned.
- S-Adenosyl-L-methionine + Ethanolamine phosphate <=> N-methylethanolaminium phosphate(1-) + S-Adenosyl-L-homocysteine + H+ in the cytosol. S-Adenosyl-L-methionine:ethanolamine-phosphate N-methyltransferase Glycerophospholipid metabolism EC:2.1.1.103, no gene assigned.
- H2O + Phosphatidylcholine => Choline + H+ + Phosphatidate(2-) in the cytosol. Choline phosphatase, encoded by Pld1 or Pld2.
- ATP + Choline => ADP + Choline phosphate + H+ in the cytosol. Choline kinase (EC 2.7.1.32), encoded by Chkb or 100755018.
- Choline phosphate + H2O => Choline + Phosphate in the cytosol. Choline phosphate phosphatase (EC 3.1.3.75), encoded by Phospho1.
- Phosphatidylcholine + L-Serine <=> Choline + Phosphatidylserine in the cytosol. Phosphatidylserine synthase cho (EC 2.7.8), encoded by Ptdss1.
- Acetyl-CoA + Choline <=> Ach c + CoA in the cytosol. Choline O-acetyltransferase (EC 2.3.1.6), encoded by Chat.
- Phosphatidylethanolamine + L-Serine <=> Ethanolamine + Phosphatidylserine in the cytosol. Phosphatidylserine synthase cho, encoded by LOC100763873 or Ptdss2.
- ATP + Ethanolamine => ADP + Ethanolamine phosphate + H+ in the cytosol. Ethanolamine kinase (EC 2.7.1.82), encoded by Chkb or Etnk2 or Etnk1 or 100755018.
- Ethanolamine phosphate + H2O => Ethanolamine + Phosphate in the cytosol. Ethanolamine phosphate phosphatase (EC 3.1.3.75), encoded by Phospho1.
- CTP + Ethanolamine phosphate + H+ => CDPethanolamine + Diphosphate in the cytosol. Phosphoethanolamine cytidyltransferase (EC 2.7.7.14), encoded by Pcyt2.
- CDPethanolamine + Diglyceride => CMP + H+ + Phosphatidylethanolamine in the cytosol. Ethanolamine phosphotransferase, encoded by Cept1 or Selenoi.
- Ethanolamine phosphate + H2O => Acetaldehyde + Ammonium + Phosphate in the cytosol. Ethanolamine-phosphate phospho-lyase (deaminating) EC:4.2.3.2, no gene assigned.
- Ethanolamine phosphate + Hexadecanal => Sphinganine 1 phosphate in the cytosol. Sphinganine-1-phosphate pamlmitaldehyde-lyase Sphingolipid metabolism EC:4.1.2.27, no gene assigned.
- H2O + Phosphatidylserine => H+ + Phosphatidate(2-) + L-Serine in the cytosol. RE3301, no gene assigned.
- Choline phosphate + CTP + H+ => CDPcholine + Diphosphate in the cytosol. Choline phosphate cytididyltransferase (EC 2.7.7.15), encoded by Pcyt1a or Pcyt1b.
- CDPcholine + Diglyceride => CMP + H+ + Phosphatidylcholine in the cytosol. Choline phosphotransferase, encoded by Cept1 or Chpt1.
- H2O + Phosphatidylcholine => Rtotal2 c + H+ + Lysophosphatidylcholine in the cytosol. Phospholipase A2, encoded by Pnpla1 or Pla2g4f or Pla2g4d or Pla2g4a or Pla2g4c or Pla2g4e or Pla2g6 or LOC100768312.
- H2O + Lysophosphatidylcholine => Rtotal c + Sn-Glycero-3-phosphocholine + H+ in the cytosol. Lysophospholipase, encoded by Lypla1 or Pla2g4a or LOC100759021.
- Sn-Glycero-3-phosphocholine + H2O => Choline + Glycerol 3-phosphate + H+ in the cytosol. Glycerophosphodiester phosphodiesterase (Glycerophosphocholine) (EC 3.1.4.2, 3.1.4.46), encoded by Gpcpd1.

Subsystem: GLYCEROPHOSPHOLIPID METABOLISM